One subsystem of Pseudomonas aeruginosa NCGM2 S1 (Bhagyasri20/ScRNA_seq), a genome-scale metabolic model of Pseudomonas aeruginosa: 18 reactions and 25 genes.
The model file names no subsystems; reactions are grouped by the subsystem or pathway that their identifiers have in BiGG, VMH, KEGG or MetaCyc, so a group may be only a fragment of its pathway.

1. Isocitrate Dehydrogenase (NADP)
   Isocitrate + NADP+ → 2-Oxoglutarate + CO2 + NADPH  (cytosol)
   Genes: 1089456.3.3623_7.peg or 1089456.3.3624_10.peg or 1089456.3.3624_10.peg

2. 2-oxoglutarate dehydrogenase
   2-Oxoglutarate + H+ + Thiamine diphosphate → CO2 + 3-Carboxy-1-hydroxypropyl-ThPP  (cytosol)
   Genes: 1089456.3.2454_11.peg or 1089456.3.2455_12.peg or 1089456.3.2456_13.peg

3. 3-Carboxy-1-hydroxypropyl-ThPP:lipoamide
   3-Carboxy-1-hydroxypropyl-ThPP + Lipoamide ⇌ S-Succinyldihydrolipoamide + Thiamine diphosphate  (cytosol)
   Genes: 1089456.3.2454_11.peg or 1089456.3.2455_12.peg or 1089456.3.2456_13.peg

4. Succinyl-CoA synthetase (ADP-forming), EC 6.2.1.5
   ATP-energy + CoA + Succinate ⇌ ADP + phosphate + Succinyl-CoA  (cytosol)
   Genes: 1089456.3.2457_21.peg or 1089456.3.2458_20.peg

5. Succinyl-CoA:enzyme N6-(dihydrolipoyl)lysine S-succinyltransferase, irreversible
   Dihydrolipoamide + Succinyl-CoA → CoA + S-Succinyldihydrolipoamide  (cytosol)
   Genes: 1089456.3.2454_11.peg or 1089456.3.2455_12.peg or 1089456.3.2456_13.peg

6. Malate dehydrogenase (ubiquinone 8 as acceptor)
   (S)-Malate + Ubiquinone-8 → Oxaloacetate + Ubiquinol-8  (cytosol)
   Genes: 1089456.3.4561_40.peg or 1089456.3.939_40.peg

7. Oxaloacetate synthase, reversible
   Citrate + CoA + H+ ⇌ Acetyl-CoA + H2O + Oxaloacetate  (cytosol)
   Genes: 1089456.3.2449.peg

8. Citrate synthase, EC 2.3.3.1, 2.3.3.16, 2.3.3.3
   Acetyl-CoA + H2O + Oxaloacetate → Citrate + CoA + H+  (cytosol)

9. Aconitase (half-reaction A, Citrate hydro-lyase), EC 4.2.1.3
   Citrate ⇌ Cis-aconitate(3-) + H2O  (cytosol)
   Genes: (1089456.5.peg.2672 and 1089456.5.peg.2432) or 1089456.5.peg.2672

10. Aconitase (half-reaction B, Isocitrate hydro-lyase), EC 4.2.1.3
   Cis-aconitate(3-) + H2O ⇌ Isocitrate  (cytosol)
   Genes: (1089456.5.peg.2672 and 1089456.5.peg.2432) or 1089456.5.peg.2672

11. Citrate Lyase, EC 4.1.3.6
   Citrate → Acetate + Oxaloacetate  (cytosol)
   Genes: 1089456.5.peg.1648

12. Malate Dehydrogenase, EC 1.1.1.299, 1.1.1.37
   (S)-Malate + NAD+ ⇌ H+ + NADH + Oxaloacetate  (cytosol)

13. Malate dehydrogenase (menaquinone 8 as acceptor)
   (S)-Malate + Menaquinone 8 → Menaquinol 8 + Oxaloacetate  (cytosol)
   Genes: 1089456.3.4561_40.peg or 1089456.3.939_40.peg

14. Fumarate reductase, EC 1.3.99.1
   2-Demethylmenaquinol 8 + Fumarate → 2-Demethylmenaquinone 8 + Succinate  (cytosol)
   Genes: (1089456.5.peg.2457 and (1089456.5.peg.3287 or 1089456.5.peg.2456)) or (1089456.5.peg.3287 or 1089456.5.peg.2456) or (1089456.5.peg.2455 and 1089456.5.peg.2454)

15. Succinate dehydrogenase
   FAD + Succinate + H+ → FADH2 + Fumarate  (cytosol)

16. Fumarase, EC 4.2.1.2
   Fumarate + H2O ⇌ (S)-Malate  (cytosol)
   Genes: 1089456.3.1121_36.peg or 1089456.3.1261_34.peg or 1089456.3.1612_36.peg

17. (S)-Malate:FAD oxidoreductase, irreversible
   FAD + (S)-Malate + H+ → Oxaloacetate + FADH2  (cytosol)
   Genes: 1089456.5.peg.4571 or 1089456.5.peg.943

18. Succinate dehydrogenase (irreversible) (menaquinone8)
   Menaquinone 8 + Succinate → Fumarate + Menaquinol 8  (cytosol)
   Genes: 1089456.3.2450_29.peg or 1089456.3.2451_33.peg

Genes: 1089456.3.3623_7.peg, 1089456.3.3624_10.peg, 1089456.3.2457_21.peg, 1089456.3.2458_20.peg, 1089456.3.4561_40.peg, 1089456.3.939_40.peg, 1089456.5.peg.2672, 1089456.5.peg.2432, 1089456.5.peg.2457, 1089456.5.peg.3287, 1089456.5.peg.2456, 1089456.5.peg.2455, 1089456.5.peg.2454, 1089456.3.1121_36.peg, 1089456.3.1261_34.peg, 1089456.3.1612_36.peg, 1089456.3.2449.peg, 1089456.3.2454_11.peg, 1089456.3.2455_12.peg, 1089456.3.2456_13.peg, 1089456.5.peg.1648, 1089456.5.peg.4571, 1089456.5.peg.943, 1089456.3.2450_29.peg, 1089456.3.2451_33.peg

Subsystem: Citric Acid Cycle